Inositol phosphate metabolism - Streptomyces sp. CFMR 7
KEGG pathway scz00562
Organism: Streptomyces sp. CFMR 7 (Prokaryotes > Bacteria > Actinomycetota > Streptomyces)
The steps and any description are KEGG's general ones. This genome's genes are matched to them by orthology.
Class: Metabolism > Carbohydrate metabolism

Reactions
* 1D-myo-Inositol 3-phosphate => myo-Inositol. 1D-myo-Inositol 3-phosphate + H2O <=> myo-Inositol + Orthophosphate (R01187, EC 3.1.3.25). Catalysed by myo-inositol-1(or 4)-monophosphatase: ABE83_06205, ABE83_08185.
* 1-Phosphatidyl-D-myo-inositol => Inositol 1-phosphate. 1-Phosphatidyl-D-myo-inositol + H2O <=> Inositol 1-phosphate + 1,2-Diacyl-sn-glycerol (R03332, EC 3.1.4.3, 4.6.1.13). Catalysed by phospholipase C: ABE83_03320, ABE83_09875; 1-phosphatidylinositol phosphodiesterase: ABE83_16490.
* Inositol 1-phosphate => myo-Inositol. Inositol 1-phosphate + H2O <=> myo-Inositol + Orthophosphate (R01185, EC 3.1.3.25). Catalysed by myo-inositol-1(or 4)-monophosphatase: ABE83_06205, ABE83_08185.
* myo-Inositol <=> 2,4,6/3,5-Pentahydroxycyclohexanone. myo-Inositol + NAD+ <=> 2,4,6/3,5-Pentahydroxycyclohexanone + NADH + H+ (R01183, EC 1.1.1.18). Catalysed by myo-inositol 2-dehydrogenase / D-chiro-inositol 1-dehydrogenase: ABE83_05355.
* 2,4,6/3,5-Pentahydroxycyclohexanone <=> 3D-3,5/4-Trihydroxycyclohexane-1,2-dione. 2,4,6/3,5-Pentahydroxycyclohexanone <=> 3D-3,5/4-Trihydroxycyclohexane-1,2-dione + H2O (R02782, EC 4.2.1.44). Catalysed by inosose dehydratase: ABE83_24600.
* 3D-3,5/4-Trihydroxycyclohexane-1,2-dione => 5-Deoxy-D-glucuronate. 3D-3,5/4-Trihydroxycyclohexane-1,2-dione + H2O <=> 5-Deoxy-D-glucuronate (R08603, EC 3.7.1.22). Catalysed by 3D-(3,5/4)-trihydroxycyclohexane-1,2-dione acylhydrolase (decyclizing): ABE83_24620.
* 5-Deoxy-D-glucuronate <=> 2-Deoxy-5-keto-D-gluconic acid (R08503, EC 5.3.1.30). Catalysed by 5-deoxy-glucuronate isomerase: ABE83_24615.
* 2-Deoxy-5-keto-D-gluconic acid => 2-Deoxy-5-keto-D-gluconic acid 6-phosphate. 2-Deoxy-5-keto-D-gluconic acid + ATP <=> 2-Deoxy-5-keto-D-gluconic acid 6-phosphate + ADP (R05661, EC 2.7.1.92). Catalysed by 5-dehydro-2-deoxygluconokinase: ABE83_24605.
* 3-Oxopropanoate => Acetyl-CoA. 3-Oxopropanoate + CoA + NAD+ <=> Acetyl-CoA + CO2 + NADH + H+ (R00705, EC 1.2.1.18, 1.2.1.27). Catalysed by malonate-semialdehyde dehydrogenase (acetylating) / methylmalonate-semialdehyde dehydrogenase: ABE83_24625, ABE83_05010.
* 3-Oxopropanoate => Acetyl-CoA. 3-Oxopropanoate + CoA + NADP+ <=> Acetyl-CoA + CO2 + NADPH + H+ (R00706, EC 1.2.1.18). Catalysed by malonate-semialdehyde dehydrogenase (acetylating) / methylmalonate-semialdehyde dehydrogenase: ABE83_24625, ABE83_05010.
* Glycerone phosphate => D-Glyceraldehyde 3-phosphate. D-Glyceraldehyde 3-phosphate <=> Glycerone phosphate (R01015, EC 5.3.1.1). Catalysed by triosephosphate isomerase (TIM): ABE83_02055, ABE83_28340.
* myo-Inositol 4-phosphate => myo-Inositol. myo-Inositol 4-phosphate + H2O <=> myo-Inositol + Orthophosphate (R01186, EC 3.1.3.25). Catalysed by myo-inositol-1(or 4)-monophosphatase: ABE83_06205, ABE83_08185.
* D-Glucose 6-phosphate <=> 1D-myo-Inositol 3-phosphate (R07324, EC 5.5.1.4). Catalysed by myo-inositol-1-phosphate synthase: ABE83_04450, ABE83_18160.
* 1D-chiro-Inositol <=> 1-Keto-D-chiro-inositol. 1D-chiro-Inositol + NAD+ <=> 1-Keto-D-chiro-inositol + NADH + H+ (R09951, EC 1.1.1.369). Catalysed by myo-inositol 2-dehydrogenase / D-chiro-inositol 1-dehydrogenase: ABE83_05355.
